3-chlorotoluene degradation II in an organism or community that the file does not name
Subsystem of MGYG000311580.gff (ParkinsonLab/ChickenGIT_modeling), a genome-scale metabolic model of an organism or community that the file does not name. It holds 8 reactions and 2 genes.

1. 4-hydroxybenzaldehyde:NAD+ oxidoreductase, EC 1.2.1.28
   H2O + NAD + p-Hydroxybenzaldehyde ⇌ 2 H+ + NADH + 4-Hydroxybenzoate  (cytosol)
   Genes: MGYG000311580_24_27289_26024
   KEGG R01293; MetaNetX MNXR105209

2. Benzaldehyde:NAD+ oxidoreductase, EC 1.2.1.28
   H2O + NAD + Benzaldehyde ⇌ 2 H+ + NADH + Benzoate  (cytosol)
   Genes: MGYG000311580_24_27289_26024
   KEGG R01419, R01486; MetaNetX MNXR96365

3. Phenylethylalcohol:NAD+ oxidoreductase, EC 1.1.1.1
   NAD + 2-phenylethanol ⇌ H+ + NADH + alpha-Tolualdehyde  (cytosol)
   Genes: MGYG000311580_15_29654_27033
   KEGG R02611; MetaNetX MNXR95722

4. 4-Hydroxyphenylethanol:NAD+ oxidoreductase, EC 1.1.1.1
   NAD + Tyrosol ⇌ H+ + NADH + 4-Hydroxyphenylacetaldehyde  (cytosol)
   Genes: MGYG000311580_15_29654_27033
   KEGG R04304; MetaNetX MNXR108795

5. p-Methylbenzaldehyde:NADP+ oxidoreductase, EC 1.2.1.7
   H2O + NADP + p-Tolualdehyde ⇌ 2 H+ + NADPH + Toluate  (cytosol)
   Genes: MGYG000311580_24_27289_26024
   KEGG R05289; MetaNetX MNXR109459

6. rxn03934, EC 1.2.1.7
   H2O + NADP + o-Tolualdehyde ⇌ 2 H+ + NADPH + o-Toluate  (cytosol)
   Genes: MGYG000311580_24_27289_26024
   KEGG R05663; MetaNetX MNXR109745

7. rxn03935, EC 1.2.1.7
   H2O + NADP + m-Tolualdehyde ⇌ 2 H+ + NADPH + m-toluate  (cytosol)
   Genes: MGYG000311580_24_27289_26024
   KEGG R05664; MetaNetX MNXR109746

8. 3-hydroxybenzaldehyde:NAD+ oxidoreductase, EC 1.2.1.28
   H2O + NAD + 3-Hydroxybenzaldehyde ⇌ 2 H+ + NADH + 3-Hydroxybenzoate  (cytosol)
   Genes: MGYG000311580_24_27289_26024
   KEGG R07667; MetaNetX MNXR111262

Genes: MGYG000311580_24_27289_26024, MGYG000311580_15_29654_27033